Nucleotide interconversion in Bifidobacterium bifidum BGN4
Subsystem of BGN4_eu (carrascomj/mmodes), a genome-scale metabolic model of Bifidobacterium bifidum BGN4. It holds 13 reactions and 3 genes.
The model file names no subsystems; reactions are grouped by the subsystem or pathway that their identifiers have in BiGG, VMH, KEGG or MetaCyc, so a group may be only a fragment of its pathway.

reaction | equation | compartment | EC | gene rule | PMID
23PDE2: 2,3-Cyclic UMP 3-nucleotidohydrolase | 2',3'-cyclic UMP(1-) + Water -> 3'-UMP(2-) + proton | cytosol | 3.1.4.16 | 484020.6.peg.1507 | -
23PDE4: 2,3-Cyclic CMP 3-nucleotidohydrolase | 2,3-Cyclic CMP + Water -> 3-cmp + proton | cytosol | 3.1.4.16 | 484020.6.peg.1507 | -
23PDE7: 2,3-Cyclic AMP 3-nucleotidohydrolase | 2,3-Cyclic AMP + Water -> 3'-AMP(2-) + proton | cytosol | 3.1.4.16 | 484020.6.peg.1507 | -
23PDE9: 2,3-Cyclic GMP 3-nucleotidohydrolase | 2,3-Cyclic GMP + Water -> 3-GMP + proton | cytosol | 3.1.4.16 | 484020.6.peg.1507 | -
ADK10: adenylate kinase (dTTP) | AMP + dTTP <-> ADP + dTDP | cytosol | - | 484020.6.peg.1538 | -
ADK11: adenylate kinase (dUTP) | AMP + dUTP <-> ADP + dUDP | cytosol | - | 484020.6.peg.1538 | -
URIDK3: ATP:dUMP phosphotransferase | ATP + dUMP <-> ADP + dUDP | cytosol | 3.2.1.18 | 484020.6.peg.1009 | -
ADK5: adenylate kinase (CTP) | AMP + CTP <-> ADP + CDP | cytosol | - | 484020.6.peg.1538 | -
ADK7: adenylate kinase (dATP) | AMP + dATP <-> ADP + dADP | cytosol | - | 484020.6.peg.1538 | -
r0345: ATP:AMP phosphotransferase Purine metabolism EC:2.7.4.11 | ATP + dAMP(2-) <-> ADP + dADP | cytosol | 2.7.4.11 | 484020.6.peg.1538 | -
ADK8: adenylate kinase (dCTP) | AMP + dCTP <-> ADP + dCDP | cytosol | - | 484020.6.peg.1538 | -
ADK9: adenylate kinase (dGTP) | AMP + dGTP <-> ADP + dGDP | cytosol | - | 484020.6.peg.1538 | -
UTPATPT: Uridine triphosphate:AMP phosphotransferase | AMP + UTP <-> ADP + UDP | cytosol | 2.7.4.10 | 484020.6.peg.1538 | -

Genes: 484020.6.peg.1507, 484020.6.peg.1538, 484020.6.peg.1009